Glycerophospholipid metabolism in Megamonas hypermegale ART12/1
Subsystem of AGORA 1.03 Megamonas hypermegale ART12/1, a genome-scale metabolic model of Megamonas hypermegale ART12/1. It holds 88 reactions and 19 genes.

- 14-methyl-hexa-decanoyl-ACP + Coenzyme A <-> acyl carrier protein + fa12coa,Anteiso-C17:0 CoA Anteisoheptadecanoyl-CoA in the cytosol. 14-methyl-hexa-decanoyl-ACP[acyl-carrier-protein] transferase, encoded by 657316.3.peg.1639 and 657316.3.peg.1640.
- 2-methylbutanoyl-CoA(4-) + acyl carrier protein <-> 2-methylbutanoyl-ACP,2-methylbutyryl-ACP + Coenzyme A in the cytosol. 2-methylbutanoyl-CoA[acyl-carrier-protein] transferase, encoded by 657316.3.peg.1639 and 657316.3.peg.1640.
- 12-methyl-tetra-decanoyl-ACP + Coenzyme A <-> acyl carrier protein + fa4coa,Anteiso-C15:0 CoA Anteisopentadecanoyl-CoA in the cytosol. 12-methyl-tetra-decanoyl-ACP[acyl-carrier-protein] transferase, encoded by 657316.3.peg.1639 and 657316.3.peg.1640.
- acyl carrier protein + isobutyryl-CoA(4-) <-> 2-methylpropionyl-ACP,isobutyryl-ACP + Coenzyme A in the cytosol. 2-methylpropionyl-CoA[acyl-carrier-protein] transferase, encoded by 657316.3.peg.1639 and 657316.3.peg.1640.
- 14-methyl-pentadecanoyl-ACP + Coenzyme A <-> acyl carrier protein + fa6coa,Iso-C16:0 CoA Isohexadecanoyl-CoA in the cytosol. 14-methyl-pentadecanoyl-ACP[acyl-carrier-protein] transferase, encoded by 657316.3.peg.1639 and 657316.3.peg.1640.
- 15-methyl-hexa-decanoyl-ACP + Coenzyme A <-> acyl carrier protein + fa11coa, Iso-C17:0 CoA Isoheptadecanoyl-CoA in the cytosol. 15-methyl-hexa-decanoyl-ACP[acyl-carrier-protein] transferase, encoded by 657316.3.peg.1639 and 657316.3.peg.1640.
- 13-methyl-tetra-decanoyl-ACP + Coenzyme A <-> acyl carrier protein + fa3coa,Iso-C15:0 CoA Isopentadecanoyl-CoA in the cytosol. 13-methyl-tetra-decanoyl-ACP[acyl-carrier-protein] transferase, encoded by 657316.3.peg.1639 and 657316.3.peg.1640.
- 12-methyl-tridecanoyl-ACP + Coenzyme A <-> acyl carrier protein + fa1coa,Iso-C14:0 CoA Isotetradecanoyl-CoA in the cytosol. 12-methyl-tridecanoyl-ACP[acyl-carrier-protein] transferase, encoded by 657316.3.peg.1639 and 657316.3.peg.1640.
- acyl carrier protein + Isovaleryl-CoA <-> 3-methylbutanoyl-ACP,isovaleryl-ACP + Coenzyme A in the cytosol. 3-methylbutanoyl-CoA[acyl-carrier-protein] transferase, encoded by 657316.3.peg.1639 and 657316.3.peg.1640.
- Coenzyme A + Palmitoyl-ACP (n-C16:0ACP) <-> acyl carrier protein + Palmitoyl-CoA (n-C16:0CoA) in the cytosol. hexadecanoyl-ACP[acyl-carrier-protein] transferase, encoded by 657316.3.peg.1639 and 657316.3.peg.1640.
- Coenzyme A + Octadecanoyl-ACP (n-C18:0ACP) <-> acyl carrier protein + Stearoyl-CoA (n-C18:0CoA) in the cytosol. stearyl-ACP[acyl-carrier-protein] transferase, encoded by 657316.3.peg.1639 and 657316.3.peg.1640.
- Coenzyme A + Myristoyl-ACP (n-C14:0ACP) <-> acyl carrier protein + Tetradecanoyl-CoA (n-C14:0CoA) in the cytosol. tetradecanoyl-ACP[acyl-carrier-protein] transferase, encoded by 657316.3.peg.1639 and 657316.3.peg.1640.
- 1-tetradecanoyl-sn-glycerol 3-phosphate + Tetradecanoyl-CoA (n-C14:0CoA) -> Coenzyme A + 1,2-ditetradecanoyl-sn-glycerol 3-phosphate in the cytosol. myristoyl-1-acylglycerol-3-phosphate O-acyltransferase, encoded by 657316.3.peg.2260.
- CTP + proton + 1,2-ditetradecanoyl-sn-glycerol 3-phosphate -> CDP-1,2-ditetradecanoylglycerol + Diphosphate in the cytosol. CDP-diacylglycerol synthetase (n-C14:0) (EC 2.7.7.41), encoded by 657316.3.peg.1288.
- CDP-1,2-ditetradecanoylglycerol + L-serine -> CMP + proton + phosphatidylserine (ditetradecanoyl, n-C14:0) in the cytosol. Phosphatidylserine syntase (n-C14:0), encoded by 657316.3.peg.2199.
- proton + phosphatidylserine (ditetradecanoyl, n-C14:0) -> carbon dioxide + phosphatidylethanolamine (ditetradecanoyl, n-C14:0) in the cytosol. Phosphatidylserine decarboxylase (n-C14:0), encoded by 657316.3.peg.2200.
- 1-octadecanoyl-sn-glycerol 3-phosphate + Stearoyl-CoA (n-C18:0CoA) -> Coenzyme A + 1,2-dioctadecanoyl-sn-glycerol 3-phosphate in the cytosol. stearoyl-1-acylglycerol-3-phosphate O-acyltransferase, encoded by 657316.3.peg.2260.
- CTP + proton + 1,2-dioctadecanoyl-sn-glycerol 3-phosphate -> CDP-1,2-dioctadecanoylglycerol + Diphosphate in the cytosol. CDP-diacylglycerol synthetase (n-C18:0) (EC 2.7.7.41), encoded by 657316.3.peg.1288.
- CDP-1,2-dioctadecanoylglycerol + L-serine -> CMP + proton + phosphatidylserine (dioctadecanoyl, n-C18:0) in the cytosol. Phosphatidylserine syntase (n-C18:0) (EC 2.7.8.8), encoded by 657316.3.peg.2199.
- proton + phosphatidylserine (dioctadecanoyl, n-C18:0) -> carbon dioxide + phosphatidylethanolamine (dioctadecanoyl, n-C18:0) in the cytosol. Phosphatidylserine decarboxylase (n-C18:0) (EC 4.1.1.65), encoded by 657316.3.peg.2200.
- 1-hexadecanoyl-sn-glycerol 3-phosphate + Palmitoyl-CoA (n-C16:0CoA) -> Coenzyme A + 1,2-dihexadecanoyl-sn-glycerol 3-phosphate in the cytosol. palmitoyl-1-acylglycerol-3-phosphate O-acyltransferase, encoded by 657316.3.peg.2260.
- CTP + proton + 1,2-dihexadecanoyl-sn-glycerol 3-phosphate -> CDP-1,2-dihexadecanoylglycerol + Diphosphate in the cytosol. CDP-diacylglycerol synthetase (n-C16:0) (EC 2.7.7.41), encoded by 657316.3.peg.1288.
- CDP-1,2-dihexadecanoylglycerol + L-serine -> CMP + proton + phosphatidylserine (dihexadecanoyl, n-C16:0) in the cytosol. Phosphatidylserine syntase (n-C16:0) (EC 2.7.8.8), encoded by 657316.3.peg.2199.
- proton + phosphatidylserine (dihexadecanoyl, n-C16:0) -> carbon dioxide + phosphatidylethanolamine (dihexadecanoyl, n-C16:0) in the cytosol. Phosphatidylserine decarboxylase (n-C16:0) (EC 4.1.1.65), encoded by 657316.3.peg.2200.
- 1-isotetradecanoyl-sn-glycerol 3-phosphate (12-methyl-tridecanoyl, iso-C14) + fa1coa,Iso-C14:0 CoA Isotetradecanoyl-CoA -> Coenzyme A + proton + 1,2-diisotetradecanoyl-sn-glycerol 3-phosphate (12-methyl-tridecanoyl, iso-C14) in the cytosol. isotetradecanoyl-1-acylglycerol-3-phosphate O-acyltransferase, encoded by 657316.3.peg.2260.
- CTP + proton + 1,2-diisotetradecanoyl-sn-glycerol 3-phosphate (12-methyl-tridecanoyl, iso-C14) -> CDP-1,2-diisotetradecanoylglycerol (12-methyl-tridecanoyl, iso-C14) + Diphosphate in the cytosol. isotetradecanoyl-phosphatidate cytidylyltransferase, encoded by 657316.3.peg.1288.
- CDP-1,2-diisotetradecanoylglycerol (12-methyl-tridecanoyl, iso-C14) + L-serine -> CMP + proton + Phosphatidylserine (12-methyl-tridecanoyl, iso-C14) in the cytosol. isotetradecanoyl-CDPdiacylglycerol-serine O-phosphatidyltransferase, encoded by 657316.3.peg.2199.
- proton + Phosphatidylserine (12-methyl-tridecanoyl, iso-C14) -> carbon dioxide + Phosphatidylethanolamine (12-methyl-tridecanoyl, iso-C14) in the cytosol. isotetradecanoyl-phosphatidylserine decarboxylase, encoded by 657316.3.peg.2200.
- Glycerol 3-phosphate + proton + fa1coa,Iso-C14:0 CoA Isotetradecanoyl-CoA -> 1-isotetradecanoyl-sn-glycerol 3-phosphate (12-methyl-tridecanoyl, iso-C14) + Coenzyme A in the cytosol. isotetradecanoyl-glycerol-3-phosphate O-acyltransferase, encoded by 657316.3.peg.1643 and 657316.3.peg.1644 and 657316.3.peg.2268 and 657316.3.peg.2269.
- 1-isopentadecanoyl-sn-glycerol 3-phosphate (13-methyl-tetradecanoyl, iso-C15) + fa3coa,Iso-C15:0 CoA Isopentadecanoyl-CoA -> Coenzyme A + proton + 1,2-diisopentadecanoyl-sn-glycerol 3-phosphate (13-methyl-tetradecanoyl, iso-C15) in the cytosol. isopentadecanoyl-1-acylglycerol-3-phosphate O-acyltransferase, encoded by 657316.3.peg.2260.
- CTP + proton + 1,2-diisopentadecanoyl-sn-glycerol 3-phosphate (13-methyl-tetradecanoyl, iso-C15) -> CDP-1,2-diisopentadecanoylglycerol (13-methyl-tetradecanoyl, iso-C15) + Diphosphate in the cytosol. isopentadecanoyl-phosphatidate cytidylyltransferase, encoded by 657316.3.peg.1288.
- CDP-1,2-diisopentadecanoylglycerol (13-methyl-tetradecanoyl, iso-C15) + L-serine -> CMP + proton + Phosphatidylserine (13-methyl-tetradecanoyl, iso-C15) in the cytosol. isopentadecanoyl-CDPdiacylglycerol-serine O-phosphatidyltransferase, encoded by 657316.3.peg.2199.
- proton + Phosphatidylserine (13-methyl-tetradecanoyl, iso-C15) -> carbon dioxide + Phosphatidylethanolamine (13-methyl-tetradecanoyl, iso-C15) in the cytosol. isopentadecanoyl-phosphatidylserine decarboxylase, encoded by 657316.3.peg.2200.
- Glycerol 3-phosphate + proton + fa3coa,Iso-C15:0 CoA Isopentadecanoyl-CoA -> 1-isopentadecanoyl-sn-glycerol 3-phosphate (13-methyl-tetradecanoyl, iso-C15) + Coenzyme A in the cytosol. isopentadecanoyl-glycerol-3-phosphate O-acyltransferase, encoded by 657316.3.peg.1643 and 657316.3.peg.1644 and 657316.3.peg.2268 and 657316.3.peg.2269.
- 1-isoheptadecanoyl-sn-glycerol 3-phosphate (15-methyl-hexadecanoyl, iso-C17) + fa11coa, Iso-C17:0 CoA Isoheptadecanoyl-CoA -> Coenzyme A + 1,2-diisoheptadecanoyl-sn-glycerol 3-phosphate (15-methyl-hexadecanoyl, iso-C17) in the cytosol. isoheptadecanoyl-1-acylglycerol-3-phosphate O-acyltransferase, encoded by 657316.3.peg.2260.
- CTP + proton + 1,2-diisoheptadecanoyl-sn-glycerol 3-phosphate (15-methyl-hexadecanoyl, iso-C17) -> CDP-1,2-diisoheptadecanoylglycerol (15-methyl-hexadecanoyl, iso-C17) + Diphosphate in the cytosol. isoheptadecanoyl-phosphatidate cytidylyltransferase, encoded by 657316.3.peg.1288.
- CDP-1,2-diisoheptadecanoylglycerol (15-methyl-hexadecanoyl, iso-C17) + L-serine -> CMP + proton + Phosphatidylserine (15-methyl-hexadecanoyl, iso-C17) in the cytosol. isoheptadecanoyl-CDPdiacylglycerol-serine O-phosphatidyltransferase, encoded by 657316.3.peg.2199.
- proton + Phosphatidylserine (15-methyl-hexadecanoyl, iso-C17) -> carbon dioxide + Phosphatidylethanolamine (15-methyl-hexadecanoyl, iso-C17) in the cytosol. isoheptadecanoyl-phosphatidylserine decarboxylase, encoded by 657316.3.peg.2200.
- Glycerol 3-phosphate + fa11coa, Iso-C17:0 CoA Isoheptadecanoyl-CoA -> 1-isoheptadecanoyl-sn-glycerol 3-phosphate (15-methyl-hexadecanoyl, iso-C17) + Coenzyme A in the cytosol. isoheptadecanoyl-glycerol-3-phosphate O-acyltransferase, encoded by 657316.3.peg.1643 and 657316.3.peg.1644 and 657316.3.peg.2268 and 657316.3.peg.2269.
- 1-isohexadecanoyl-sn-glycerol 3-phosphate (14-methyl-pentadecanoyl, iso-C16) + fa6coa,Iso-C16:0 CoA Isohexadecanoyl-CoA -> Coenzyme A + proton + 1,2-diisohexadecanoyl-sn-glycerol 3-phosphate (14-methyl-pentadecanoyl, iso-C16) in the cytosol. isohexadecanoyl-1-acylglycerol-3-phosphate O-acyltransferase, encoded by 657316.3.peg.2260.
- CTP + proton + 1,2-diisohexadecanoyl-sn-glycerol 3-phosphate (14-methyl-pentadecanoyl, iso-C16) -> CDP-1,2-diisohexadecanoylglycerol (14-methyl-pentadecanoyl, iso-C16) + Diphosphate in the cytosol. isohexadecanoyl-phosphatidate cytidylyltransferase, encoded by 657316.3.peg.1288.
- CDP-1,2-diisohexadecanoylglycerol (14-methyl-pentadecanoyl, iso-C16) + L-serine -> CMP + proton + Phosphatidylserine (14-methyl-pentadecanoyl, iso-C16) in the cytosol. isohexadecanoyl-CDPdiacylglycerol-serine O-phosphatidyltransferase, encoded by 657316.3.peg.2199.
- proton + Phosphatidylserine (14-methyl-pentadecanoyl, iso-C16) -> carbon dioxide + Phosphatidylethanolamine (14-methyl-pentadecanoyl, iso-C16) in the cytosol. isohexadecanoyl-phosphatidylserine decarboxylase, encoded by 657316.3.peg.2200.
- Glycerol 3-phosphate + proton + fa6coa,Iso-C16:0 CoA Isohexadecanoyl-CoA -> 1-isohexadecanoyl-sn-glycerol 3-phosphate (14-methyl-pentadecanoyl, iso-C16) + Coenzyme A in the cytosol. isohexadecanoyl-glycerol-3-phosphate O-acyltransferase, encoded by 657316.3.peg.1643 and 657316.3.peg.1644 and 657316.3.peg.2268 and 657316.3.peg.2269.
- 1-anteisopentadecanoyl-sn-glycerol 3-phosphate (12-methyl-tetradecanoyl, anteiso-C15) + fa4coa,Anteiso-C15:0 CoA Anteisopentadecanoyl-CoA -> Coenzyme A + proton + 1,2-dianteisopentadecanoyl-sn-glycerol 3-phosphate (12-methyl-tetradecanoyl, anteiso-C15) in the cytosol. anteisopentadecanoyl-1-acylglycerol-3-phosphate O-acyltransferase, encoded by 657316.3.peg.2260.
- CTP + proton + 1,2-dianteisopentadecanoyl-sn-glycerol 3-phosphate (12-methyl-tetradecanoyl, anteiso-C15) -> CDP-1,2-dianteisopentadecanoylglycerol (12-methyl-tetradecanoyl, anteiso-C15) + Diphosphate in the cytosol. anteisopentadecanoyl-phosphatidate cytidylyltransferase, encoded by 657316.3.peg.1288.
- CDP-1,2-dianteisopentadecanoylglycerol (12-methyl-tetradecanoyl, anteiso-C15) + L-serine -> CMP + proton + Phosphatidylserine (12-methyl-tetradecanoyl, anteiso-C15) in the cytosol. anteisopentadecanoyl-CDPdiacylglycerol-serine O-phosphatidyltransferase, encoded by 657316.3.peg.2199.
- proton + Phosphatidylserine (12-methyl-tetradecanoyl, anteiso-C15) -> carbon dioxide + Phosphatidylethanolamine (12-methyl-tetradecanoyl, anteiso-C15) in the cytosol. anteisopentadecanoyl-phosphatidylserine decarboxylase, encoded by 657316.3.peg.2200.
- fa4coa,Anteiso-C15:0 CoA Anteisopentadecanoyl-CoA + Glycerol 3-phosphate + proton -> 1-anteisopentadecanoyl-sn-glycerol 3-phosphate (12-methyl-tetradecanoyl, anteiso-C15) + Coenzyme A in the cytosol. anteisopentadecanoyl-glycerol-3-phosphate O-acyltransferase, encoded by 657316.3.peg.1643 and 657316.3.peg.1644 and 657316.3.peg.2268 and 657316.3.peg.2269.
- 1-anteisoheptadecanoyl-sn-glycerol 3-phosphate (14-methyl-hexadecanoyl, anteiso-C17) + fa12coa,Anteiso-C17:0 CoA Anteisoheptadecanoyl-CoA -> Coenzyme A + 1,2-dianteisoheptadecanoyl-sn-glycerol 3-phosphate (14-methyl-hexadecanoyl, anteiso-C17) in the cytosol. anteisoheptadecanoyl-1-acylglycerol-3-phosphate O-acyltransferase, encoded by 657316.3.peg.2260.
- CTP + proton + 1,2-dianteisoheptadecanoyl-sn-glycerol 3-phosphate (14-methyl-hexadecanoyl, anteiso-C17) -> CDP-1,2-dianteisoheptadecanoylglycerol (14-methyl-hexadecanoyl, anteiso-C17) + Diphosphate in the cytosol. anteisoheptadecanoyl-phosphatidate cytidylyltransferase, encoded by 657316.3.peg.1288.
- CDP-1,2-dianteisoheptadecanoylglycerol (14-methyl-hexadecanoyl, anteiso-C17) + L-serine -> CMP + proton + Phosphatidylserine (14-methyl-hexadecanoyl, anteiso-C17) in the cytosol. anteisoheptadecanoyl-CDPdiacylglycerol-serine O-phosphatidyltransferase, encoded by 657316.3.peg.2199.
- proton + Phosphatidylserine (14-methyl-hexadecanoyl, anteiso-C17) -> carbon dioxide + Phosphatidylethanolamine (14-methyl-hexadecanoyl, anteiso-C17) in the cytosol. anteisoheptadecanoyl-phosphatidylserine decarboxylase, encoded by 657316.3.peg.2200.
- fa12coa,Anteiso-C17:0 CoA Anteisoheptadecanoyl-CoA + Glycerol 3-phosphate -> 1-anteisoheptadecanoyl-sn-glycerol 3-phosphate (14-methyl-hexadecanoyl, anteiso-C17) + Coenzyme A in the cytosol. anteisoheptadecanoyl-glycerol-3-phosphate O-acyltransferase, encoded by 657316.3.peg.1643 and 657316.3.peg.1644 and 657316.3.peg.2268 and 657316.3.peg.2269.
- ATP + Coenzyme A + Pimelate -> AMP + Pimeloyl-CoA + Diphosphate in the cytosol. 6-carboxyhexanoate-CoA ligase (EC 6.2.1.14), encoded by 657316.3.peg.2355.
- sn-Glycero-3-phosphocholine + Water -> Choline + Glycerol 3-phosphate + proton in the cytosol. Glycerophosphodiester Phosphodiesterase (Glycerophosphocholine) (EC 3.1.4.2, 3.1.4.46), encoded by 657316.3.peg.2680 and 657316.3.peg.2681.
- Dodecanoyl-ACP (n-C12:0ACP) + Glycerol 3-phosphate -> 1-acyl-sn-glycerol 3-phosphate(2-) + acyl carrier protein in the cytosol. glycerol-3-phosphate acyltransferase (C12:0) (EC 2.3.1.15), encoded by 657316.3.peg.1643 and 657316.3.peg.1644 and 657316.3.peg.2268 and 657316.3.peg.2269.
- 1-acyl-sn-glycerol 3-phosphate(2-) + Dodecanoyl-ACP (n-C12:0ACP) -> acyl carrier protein + 1,2-didodecanoyl-sn-glycerol 3-phosphate in the cytosol. 1-tetradecanoyl-sn-glycerol 3-phosphate O-acyltransferase (n-C12:0) (EC 2.3.1.51), encoded by 657316.3.peg.2260.
- CTP + proton + 1,2-didodecanoyl-sn-glycerol 3-phosphate -> CDP-1,2-didodecanoylglycerol + Diphosphate in the cytosol. CDP-diacylglycerol synthetase (n-C12:0) (EC 2.7.7.41), encoded by 657316.3.peg.1288.
- CDP-1,2-didodecanoylglycerol + L-serine -> CMP + proton + phosphatidylserine (didodecanoyl, n-C12:0) in the cytosol. Phosphatidylserine syntase (n-C12:0) (EC 2.7.8.8), encoded by 657316.3.peg.2199.
- proton + phosphatidylserine (didodecanoyl, n-C12:0) -> carbon dioxide + phosphatidylethanolamine (didodecanoyl, n-C12:0) in the cytosol. Phosphatidylserine decarboxylase (n-C12:0) (EC 4.1.1.65), encoded by 657316.3.peg.2200.
- Glycerol 3-phosphate + Myristoyl-ACP (n-C14:0ACP) -> 1-tetradecanoyl-sn-glycerol 3-phosphate + acyl carrier protein in the cytosol. glycerol-3-phosphate acyltransferase (C14:0) (EC 2.3.1.15), encoded by 657316.3.peg.1643 and 657316.3.peg.1644 and 657316.3.peg.2268 and 657316.3.peg.2269.
- 1-tetradecanoyl-sn-glycerol 3-phosphate + Myristoyl-ACP (n-C14:0ACP) -> acyl carrier protein + 1,2-ditetradecanoyl-sn-glycerol 3-phosphate in the cytosol. 1-tetradecanoyl-sn-glycerol 3-phosphate O-acyltransferase (n-C14:0) (EC 2.3.1.51), encoded by 657316.3.peg.2260.
- Glycerol 3-phosphate + cis-tetradec-7-enoyl-[acyl-carrier protein] (n-C14:1) -> 1-tetradec-7-enoyl-sn-glycerol 3-phosphate + acyl carrier protein in the cytosol. glycerol-3-phosphate acyltransferase (C14:1) (EC 2.3.1.15), encoded by 657316.3.peg.1643 and 657316.3.peg.1644 and 657316.3.peg.2268 and 657316.3.peg.2269.
- 1-tetradec-7-enoyl-sn-glycerol 3-phosphate + cis-tetradec-7-enoyl-[acyl-carrier protein] (n-C14:1) -> acyl carrier protein + 1,2-ditetradec-7-enoyl-sn-glycerol 3-phosphate in the cytosol. 1-tetradec-7-enoyl-sn-glycerol 3-phosphate O-acyltransferase (n-C14:1) (EC 2.3.1.51), encoded by 657316.3.peg.2260.
- CTP + proton + 1,2-ditetradec-7-enoyl-sn-glycerol 3-phosphate -> CDP-1,2-ditetradec-7-enoylglycerol + Diphosphate in the cytosol. CDP-diacylglycerol synthetase (n-C14:1) (EC 2.7.7.41), encoded by 657316.3.peg.1288.
- CDP-1,2-ditetradec-7-enoylglycerol + L-serine -> CMP + proton + phosphatidylserine (ditetradec-7-enoyl, n-C14:1) in the cytosol. Phosphatidylserine syntase (n-C14:1), encoded by 657316.3.peg.2199.
- proton + phosphatidylserine (ditetradec-7-enoyl, n-C14:1) -> carbon dioxide + phosphatidylethanolamine (ditetradec-7-enoyl, n-C14:1) in the cytosol. Phosphatidylserine decarboxylase (n-C14:1), encoded by 657316.3.peg.2200.
- Glycerol 3-phosphate + Palmitoyl-ACP (n-C16:0ACP) -> 1-hexadecanoyl-sn-glycerol 3-phosphate + acyl carrier protein in the cytosol. glycerol-3-phosphate acyltransferase (C16:0) (EC 2.3.1.15), encoded by 657316.3.peg.1643 and 657316.3.peg.1644 and 657316.3.peg.2268 and 657316.3.peg.2269.
- 1-hexadecanoyl-sn-glycerol 3-phosphate + Palmitoyl-ACP (n-C16:0ACP) -> acyl carrier protein + 1,2-dihexadecanoyl-sn-glycerol 3-phosphate in the cytosol. 1-hexadecanoyl-sn-glycerol 3-phosphate O-acyltransferase (n-C16:0) (EC 2.3.1.51), encoded by 657316.3.peg.2260.
- Glycerol 3-phosphate + cis-hexadec-9-enoyl-[acyl-carrier protein] (n-C16:1) -> 1-hexadec-9-enoyl-sn-glycerol 3-phosphate + acyl carrier protein in the cytosol. glycerol-3-phosphate acyltransferase (C16:1) (EC 2.3.1.15), encoded by 657316.3.peg.1643 and 657316.3.peg.1644 and 657316.3.peg.2268 and 657316.3.peg.2269.
- 1-hexadec-9-enoyl-sn-glycerol 3-phosphate + cis-hexadec-9-enoyl-[acyl-carrier protein] (n-C16:1) -> acyl carrier protein + 1,2-dihexadec-9-enoyl-sn-glycerol 3-phosphate in the cytosol. 1-hexadec-7-enoyl-sn-glycerol 3-phosphate O-acyltransferase (n-C16:1) (EC 2.3.1.51), encoded by 657316.3.peg.2260.
- CTP + proton + 1,2-dihexadec-9-enoyl-sn-glycerol 3-phosphate -> CDP-1,2-dihexadec-9-enoylglycerol + Diphosphate in the cytosol. CDP-diacylglycerol synthetase (n-C16:1) (EC 2.7.7.41), encoded by 657316.3.peg.1288.
- CDP-1,2-dihexadec-9-enoylglycerol + L-serine -> CMP + proton + phosphatidylserine (dihexadec-9-enoyl, n-C16:1) in the cytosol. Phosphatidylserine syntase (n-C16:1) (EC 2.7.8.8), encoded by 657316.3.peg.2199.
- proton + phosphatidylserine (dihexadec-9-enoyl, n-C16:1) -> carbon dioxide + phosphatidylethanolamine (dihexadec-9enoyl, n-C16:1) in the cytosol. Phosphatidylserine decarboxylase (n-C16:1) (EC 4.1.1.65), encoded by 657316.3.peg.2200.
- Glycerol 3-phosphate + Octadecanoyl-ACP (n-C18:0ACP) -> 1-octadecanoyl-sn-glycerol 3-phosphate + acyl carrier protein in the cytosol. glycerol-3-phosphate acyltransferase (C18:0) (EC 2.3.1.15), encoded by 657316.3.peg.1643 and 657316.3.peg.1644 and 657316.3.peg.2268 and 657316.3.peg.2269.
- 1-octadecanoyl-sn-glycerol 3-phosphate + Octadecanoyl-ACP (n-C18:0ACP) -> acyl carrier protein + 1,2-dioctadecanoyl-sn-glycerol 3-phosphate in the cytosol. 1-octadecanoyl-sn-glycerol 3-phosphate O-acyltransferase (n-C18:0) (EC 2.3.1.51), encoded by 657316.3.peg.2260.
- Glycerol 3-phosphate + cis-octadec-11-enoyl-[acyl-carrier protein] (n-C18:1) -> 1-octadec-11-enoyl-sn-glycerol 3-phosphate + acyl carrier protein in the cytosol. glycerol-3-phosphate acyltransferase (C18:1) (EC 2.3.1.15), encoded by 657316.3.peg.1643 and 657316.3.peg.1644 and 657316.3.peg.2268 and 657316.3.peg.2269.
- 1-octadec-11-enoyl-sn-glycerol 3-phosphate + cis-octadec-11-enoyl-[acyl-carrier protein] (n-C18:1) -> acyl carrier protein + 1,2-dioctadec-11-enoyl-sn-glycerol 3-phosphate in the cytosol. 1-octadec-7-enoyl-sn-glycerol 3-phosphate O-acyltransferase (n-C18:1) (EC 2.3.1.51), encoded by 657316.3.peg.2260.
- CTP + proton + 1,2-dioctadec-11-enoyl-sn-glycerol 3-phosphate -> CDP-1,2-dioctadec-11-enoylglycerol + Diphosphate in the cytosol. CDP-diacylglycerol synthetase (n-C18:1) (EC 2.7.7.41), encoded by 657316.3.peg.1288.
- CDP-1,2-dioctadec-11-enoylglycerol + L-serine -> CMP + proton + phosphatidylserine (dioctadec-11-enoyl, n-C18:1) in the cytosol. Phosphatidylserine syntase (n-C18:1) (EC 2.7.8.8), encoded by 657316.3.peg.2199.
- proton + phosphatidylserine (dioctadec-11-enoyl, n-C18:1) -> carbon dioxide + phosphatidylethanolamine (dioctadec-11-enoyl, n-C18:1) in the cytosol. Phosphatidylserine decarboxylase (n-C18:1) (EC 4.1.1.65), encoded by 657316.3.peg.2200.
- Glycerol 3-phosphate + Nicotinamide adenine dinucleotide <-> Dihydroxyacetone phosphate + proton + Nicotinamide adenine dinucleotide - reduced in the cytosol. Glycerol-3-Phosphate Dehydrogenase (NAD) (EC 1.1.1.8, 1.1.1.94), encoded by 657316.3.peg.251.
- Glycerol 3-phosphate + Nicotinamide adenine dinucleotide phosphate <-> Dihydroxyacetone phosphate + proton + Nicotinamide adenine dinucleotide phosphate - reduced in the cytosol. glycerol-3-phosphate dehydrogenase (NADP) (EC 1.1.1.94), encoded by 657316.3.peg.251.
- sn-Glycero-3-phosphoethanolamine + Water -> Ethanolamine + Glycerol 3-phosphate + proton in the cytosol. Glycerophosphodiester phosphodiesterase (Glycerophosphoethanolamine) (EC 3.1.4.2, 3.1.4.46), encoded by 657316.3.peg.2680 and 657316.3.peg.2681.
- Glycerophosphoglycerol + Water -> Glycerol 3-phosphate + Glycerol + proton in the cytosol. Glycerophosphodiester phosphodiesterase (Glycerophosphoglycerol) (EC 3.1.4.46), encoded by 657316.3.peg.2680 and 657316.3.peg.2681.
- Glycerol + Nicotinamide adenine dinucleotide -> glycerone + proton + Nicotinamide adenine dinucleotide - reduced in the cytosol. Glycerol dehydrogenase (EC 1.1.1.6), encoded by 657316.3.peg.2341 or 657316.3.peg.538 or (657316.3.peg.944 and 657316.3.peg.945).
- ATP + glycerone -> ADP + Dihydroxyacetone phosphate + proton in the cytosol. dihydroxyacetone kinase (EC 2.7.1.29), encoded by 657316.3.peg.344.